# Metabolic pathways - Thiocystis violascens (part 4 of 7)
KEGG pathway tvi01100
Organism: Thiocystis violascens (Prokaryotes > Bacteria > other Gammaproteobacteria > Thiocystis)
Projected from a reference pathway through KEGG orthologs, so not all of it need apply to this organism.

## GDP-Man biosynthesis, Fru-6P => GDP-Man (module M01000, complete in this genome)
1) D-Fructose 6-phosphate <=> D-Mannose 6-phosphate. D-Mannose 6-phosphate <=> D-Fructose 6-phosphate (R00772, EC 5.3.1.8). Catalysed by mannose-1-phosphate guanylyltransferase / mannose-6-phosphate isomerase: Thivi_2629.
2) D-Mannose 6-phosphate <=> D-Mannose 1-phosphate (R01818, EC 5.4.2.8). Catalysed by phosphomannomutase: Thivi_3375.
3) D-Mannose 1-phosphate <=> GDP-mannose. GTP + D-Mannose 1-phosphate <=> Diphosphate + GDP-mannose (R00885, EC 2.7.7.13). Catalysed by mannose-1-phosphate guanylyltransferase / mannose-6-phosphate isomerase: Thivi_2629.

## Glutathione biosynthesis, glutamate => glutathione (module M00118, complete in this genome)
1) L-Glutamate <=> gamma-L-Glutamyl-L-cysteine. ATP + L-Glutamate + L-Cysteine <=> ADP + Orthophosphate + gamma-L-Glutamyl-L-cysteine (R00894, EC 6.3.2.2). Catalysed by glutamate---cysteine ligase: Thivi_3368.
2) gamma-L-Glutamyl-L-cysteine <=> Glutathione. ATP + gamma-L-Glutamyl-L-cysteine + Glycine <=> ADP + Orthophosphate + Glutathione (R00497, EC 6.3.2.3). Catalysed by glutathione synthase: Thivi_3308.

## Phosphate acetyltransferase-acetate kinase pathway, acetyl-CoA => acetate (module M00579, complete in this genome)
1) Acetyl-CoA <=> Acetyl phosphate. Acetyl-CoA + Orthophosphate <=> CoA + Acetyl phosphate (R00230, EC 2.3.1.8). Catalysed by phosphate acetyltransferase: Thivi_0976; phosphate acetyltransferase: Thivi_0492.
2) Acetyl phosphate <=> Acetate. ATP + Acetate <=> ADP + Acetyl phosphate (R00315, EC 2.7.2.1). Catalysed by acetate kinase: Thivi_0491, Thivi_0977.

## CAM (Crassulacean acid metabolism), light (module M00169, complete in this genome)
1) (S)-Malate <=> Pyruvate + CO2. (S)-Malate + NADP+ <=> Pyruvate + CO2 + NADPH + H+ (R00216, EC 1.1.1.40). Catalysed by malate dehydrogenase (oxaloacetate-decarboxylating)(NADP+): Thivi_2510, Thivi_2539.
2) Pyruvate <=> Phosphoenolpyruvate. ATP + Pyruvate + Orthophosphate <=> AMP + Phosphoenolpyruvate + Diphosphate (R00206, EC 2.7.9.1). Catalysed by pyruvate, orthophosphate dikinase: Thivi_3053.

## Glycogen degradation, glycogen => glucose-6P (module M00855, complete in this genome)
1) Starch <=> D-Glucose 1-phosphate. Starch + Orthophosphate <=> Amylose + D-Glucose 1-phosphate (R02111, EC 2.4.1.1). Catalysed by glycogen phosphorylase: Thivi_0974, Thivi_2113, Thivi_3462, Thivi_3657; 4-alpha-glucanotransferase: Thivi_0228; pullulanase: Thivi_3764; 4-alpha-glucanotransferase: Thivi_3980, Thivi_4484.
2) D-Glucose 1-phosphate <=> D-Glucose 6-phosphate (R08639, EC 5.4.2.2). Catalysed by phosphoglucomutase: Thivi_0618.

## UDP-GlcA/GalA biosynthesis, UDP-Glc => UDP-GlcA => UDP-GalA (module M00999, complete in this genome)
1) UDP-glucose <=> UDP-glucuronate. UDP-glucose + H2O + 2 NAD+ <=> UDP-glucuronate + 2 NADH + 2 H+ (R00286, EC 1.1.1.22). Catalysed by UDPglucose 6-dehydrogenase: Thivi_4182.
2) UDP-glucuronate <=> UDP-D-galacturonate (R01385, EC 5.1.3.6). Catalysed by UDP-glucuronate 4-epimerase: Thivi_2513.

## UDP-ManNAcA biosynthesis, UDP-GlcNAc => UDP-ManNAcA (module M01014, complete in this genome)
1) UDP-N-acetyl-alpha-D-glucosamine <=> UDP-N-acetyl-D-mannosamine (R00420, EC 5.1.3.14). Catalysed by UDP-N-acetylglucosamine 2-epimerase (non-hydrolysing): Thivi_4284.
2) UDP-N-acetyl-D-mannosamine <=> UDP-N-acetyl-D-mannosaminouronate. UDP-N-acetyl-D-mannosamine + 2 NAD+ + H2O <=> UDP-N-acetyl-D-mannosaminouronate + 2 NADH + 2 H+ (R03317, EC 1.1.1.336). Catalysed by UDP-N-acetyl-D-mannosaminuronic acid dehydrogenase: Thivi_4283.

## UDP-Galf biosynthesis, UDP-Glc => UDP-Galf (module M01004, complete in this genome)
1) UDP-glucose <=> UDP-alpha-D-galactose (R00291, EC 5.1.3.2). Catalysed by UDP-glucose 4-epimerase: Thivi_4343.
2) UDP-alpha-D-galactose <=> UDP-alpha-D-galactofuranose (R00505, EC 5.4.99.9). Catalysed by UDP-galactopyranose mutase: Thivi_0134.

## Reductive citrate cycle (Arnon-Buchanan cycle) (module M00173, partly present)
1) Acetyl-CoA <=> Pyruvate. Reaction R01196 (Thivi_3180, Thivi_3813), as in the alternative to steps 1-3 of module M00307. Alternatively: Reaction R10866 (Thivi_3180, Thivi_3813), as in the alternative to steps 1-3 of module M00307.
2) Pyruvate <=> Phosphoenolpyruvate. ATP + Pyruvate + H2O <=> AMP + Phosphoenolpyruvate + Orthophosphate (R00199, EC 2.7.9.2). Catalysed by pyruvate, water dikinase: Thivi_1903. Alternatively: Reaction R00206 (Thivi_3053), as in step 2 of module M00169.
3) Phosphoenolpyruvate <=> Oxaloacetate. Orthophosphate + Oxaloacetate <=> H2O + Phosphoenolpyruvate + CO2 (R00345, EC 4.1.1.31). Catalysed by phosphoenolpyruvate carboxylase: Thivi_2806.
* Alternative to steps 2-3: Pyruvate <=> Oxaloacetate. ATP + Pyruvate + HCO3- <=> ADP + Orthophosphate + Oxaloacetate (R00344, EC 6.4.1.1). Catalysed by pyruvate carboxylase subunit A: Thivi_0050; pyruvate carboxylase subunit B: Thivi_0052.
4) Oxaloacetate <=> (S)-Malate. Reaction R00342. No gene is listed for this step.
5) (S)-Malate <=> Fumarate. (S)-Malate <=> Fumarate + H2O (R01082, EC 4.2.1.2). Catalysed by fumarate hydratase, class I: Thivi_4525.
6) Fumarate <=> Succinate. Quinone + Succinate <=> Hydroquinone + Fumarate (R02164, EC 1.3.5.1). Catalysed by succinate dehydrogenase flavoprotein subunit: Thivi_2777, Thivi_4349; succinate dehydrogenase iron-sulfur subunit: Thivi_2776, Thivi_4347; succinate dehydrogenase cytochrome b subunit: Thivi_2778, Thivi_4351; succinate dehydrogenase membrane anchor subunit: Thivi_4350.
7) Succinate <=> Succinyl-CoA. ATP + Succinate + CoA <=> ADP + Orthophosphate + Succinyl-CoA (R00405, EC 6.2.1.5). Catalysed by succinyl-CoA synthetase alpha subunit: Thivi_3358; succinyl-CoA synthetase beta subunit: Thivi_3357.
8) Succinyl-CoA <=> 2-Oxoglutarate. Reaction R01197. No gene is listed for this step.
9) 2-Oxoglutarate <=> Isocitrate. Reaction R00267 (Thivi_4572), as in step 3 of module M00010.
10) Isocitrate <=> cis-Aconitate. Reaction R01900 (Thivi_1892), as in step 2 of module M00010.
11) cis-Aconitate <=> Citrate. Reaction R01325 (Thivi_1892), as in step 2 of module M00010.
12) Citrate <=> (3S)-Citryl-CoA. Reaction R01322. No gene is listed for this step.
13) (3S)-Citryl-CoA <=> Oxaloacetate + Acetyl-CoA. Reaction R00354. No gene is listed for this step.

## Cobalamin biosynthesis, anaerobic, uroporphyrinogen III => sirohydrochlorin => cobyrinate a,c-diamide (module M00924, partly present)
1) Uroporphyrinogen III <=> Precorrin 2. Reaction R03194 (Thivi_2162), as in step 6 of module M00846.
2) Precorrin 2 <=> Sirohydrochlorin. Reaction R03947 (Thivi_2162), as in step 7 of module M00846.
3) Sirohydrochlorin <=> Cobalt-sirohydrochlorin. Reaction R05807. No gene is listed for this step.
4) Cobalt-sirohydrochlorin <=> Cobalt-factor III. Cobalt-sirohydrochlorin + S-Adenosyl-L-methionine <=> Cobalt-factor III + S-Adenosyl-L-homocysteine (R05808, EC 2.1.1.151). Catalysed by precorrin-2/cobalt-factor-2 C20-methyltransferase: Thivi_1682.
5) Cobalt-factor III <=> Cobalt-precorrin 4. S-Adenosyl-L-methionine + Cobalt-factor III + Reduced acceptor <=> S-Adenosyl-L-homocysteine + Cobalt-precorrin 4 + Acceptor (R11580, EC 2.1.1.272). Catalysed by cobalt-precorrin 5A hydrolase / cobalt-factor III methyltransferase / precorrin-3B C17-methyltransferase: Thivi_1681.
6) Cobalt-precorrin 4 <=> Cobalt-precorrin 5A. Cobalt-precorrin 4 + S-Adenosyl-L-methionine <=> Cobalt-precorrin 5A + S-Adenosyl-L-homocysteine (R05810, EC 2.1.1.271). Catalysed by precorrin-4/cobalt-precorrin-4 C11-methyltransferase: Thivi_1677.
7) Cobalt-precorrin 5A <=> Cobalt-precorrin 5B. Cobalt-precorrin 5A + H2O <=> Cobalt-precorrin 5B + Acetaldehyde (R07772, EC 3.7.1.12). Catalysed by cobalt-precorrin 5A hydrolase: Thivi_1698; cobalt-precorrin 5A hydrolase / cobalt-factor III methyltransferase / precorrin-3B C17-methyltransferase: Thivi_1681.
8) Cobalt-precorrin 5B <=> Cobalt-precorrin 6. Reaction R07773. No gene is listed for this step.
9) Cobalt-precorrin 6 <=> Cobalt-dihydro-precorrin 6. Cobalt-precorrin 6 + NADH + H+ <=> Cobalt-dihydro-precorrin 6 + NAD+ (R05812, EC 1.3.1.106). Catalysed by precorrin-6A/cobalt-precorrin-6A reductase: Thivi_1680.
10) Cobalt-dihydro-precorrin 6 <=> Cobalt-precorrin 7. Cobalt-dihydro-precorrin 6 + S-Adenosyl-L-methionine <=> Cobalt-precorrin 7 + S-Adenosyl-L-homocysteine + CO2 (R07774, EC 2.1.1.196). Catalysed by precorrin-6B C5,15-methyltransferase / cobalt-precorrin-6B C5,C15-methyltransferase: Thivi_1684.
11) Cobalt-precorrin 7 <=> Cobalt-precorrin 8. Cobalt-precorrin 7 + S-Adenosyl-L-methionine <=> Cobalt-precorrin 8 + S-Adenosyl-L-homocysteine (R07775, EC 2.1.1.289). Catalysed by precorrin-6B C5,15-methyltransferase / cobalt-precorrin-6B C5,C15-methyltransferase: Thivi_1684.
12) Cobalt-precorrin 8 <=> Cobyrinate (R05814, EC 5.4.99.60). Catalysed by precorrin-8X/cobalt-precorrin-8 methylmutase: Thivi_1683.
13) Cobyrinate <=> Cob(II)yrinate a,c diamide. Cobyrinate + 2 L-Glutamine + 2 ATP + 2 H2O <=> Cob(II)yrinate a,c diamide + 2 L-Glutamate + 2 ADP + 2 Orthophosphate (R05815, EC 6.3.5.11). Catalysed by cobyrinic acid a,c-diamide synthase: Thivi_0556, Thivi_1697.

## Cobalamin biosynthesis, aerobic, uroporphyrinogen III => precorrin 2 => cobyrinate a,c-diamide (module M00925, partly present)
1) Uroporphyrinogen III <=> Precorrin 2. Reaction R03194 (Thivi_2162), as in step 6 of module M00846.
2) Precorrin 2 <=> Precorrin 3A. S-Adenosyl-L-methionine + Precorrin 2 <=> S-Adenosyl-L-homocysteine + Precorrin 3A + H+ (R03948, EC 2.1.1.130). Catalysed by precorrin-2/cobalt-factor-2 C20-methyltransferase: Thivi_1682.
3) Precorrin 3A <=> Precorrin 3B. Reaction R05217. No gene is listed for this step.
4) Precorrin 3B <=> Precorrin 4. S-Adenosyl-L-methionine + Precorrin 3B <=> S-Adenosyl-L-homocysteine + Precorrin 4 (R05180, EC 2.1.1.131). Catalysed by cobalt-precorrin 5A hydrolase / cobalt-factor III methyltransferase / precorrin-3B C17-methyltransferase: Thivi_1681.
5) Precorrin 4 <=> Precorrin 5. S-Adenosyl-L-methionine + Precorrin 4 <=> S-Adenosyl-L-homocysteine + Precorrin 5 (R05181, EC 2.1.1.133). Catalysed by precorrin-4/cobalt-precorrin-4 C11-methyltransferase: Thivi_1677.
6) Precorrin 5 <=> Precorrin 6X. Precorrin 6X + Acetate + S-Adenosyl-L-homocysteine <=> Precorrin 5 + S-Adenosyl-L-methionine + H2O (R05219, EC 2.1.1.152). Catalysed by precorrin-6A synthase: Thivi_1710.
7) Precorrin 6X <=> Precorrin 6Y. Precorrin 6Y + NADP+ <=> Precorrin 6X + NADPH + H+ (R05150, EC 1.3.1.54). Catalysed by precorrin-6A/cobalt-precorrin-6A reductase: Thivi_1680.
8) Precorrin 6Y <=> Precorrin 8X. 2 S-Adenosyl-L-methionine + Precorrin 6Y <=> 2 S-Adenosyl-L-homocysteine + Precorrin 8X + CO2 (R05149, EC 2.1.1.132). Catalysed by precorrin-6B C5,15-methyltransferase / cobalt-precorrin-6B C5,C15-methyltransferase: Thivi_1684.
9) Precorrin 8X <=> Hydrogenobyrinate (R05177, EC 5.4.99.61). Catalysed by precorrin-8X/cobalt-precorrin-8 methylmutase: Thivi_1683.
10) Hydrogenobyrinate <=> Hydrogenobyrinate a,c diamide. Hydrogenobyrinate + 2 L-Glutamine + 2 ATP + 2 H2O <=> Hydrogenobyrinate a,c diamide + 2 Orthophosphate + 2 L-Glutamate + 2 ADP (R05224, EC 6.3.5.9). Catalysed by cobyrinic acid a,c-diamide synthase: Thivi_0556, Thivi_1697.
11) Hydrogenobyrinate a,c diamide <=> Cob(II)yrinate a,c diamide. Hydrogenobyrinate a,c diamide + Cobalt ion + ATP + H2O <=> Cob(II)yrinate a,c diamide + Orthophosphate + ADP + H+ (R05227, EC 6.6.1.2). Catalysed by cobaltochelatase CobS: Thivi_0576, Thivi_1487, Thivi_1610; cobaltochelatase CobT: Thivi_0579.

## KDO2-lipid A biosynthesis, Raetz pathway, LpxL-LpxM type (module M00060, partly present)
1) UDP-N-acetyl-alpha-D-glucosamine <=> UDP-3-O-(3-hydroxytetradecanoyl)-N-acetylglucosamine. (3R)-3-Hydroxytetradecanoyl-[acyl-carrier protein] + UDP-N-acetyl-alpha-D-glucosamine <=> Acyl-carrier protein + UDP-3-O-(3-hydroxytetradecanoyl)-N-acetylglucosamine (R04567, EC 2.3.1.129). Catalysed by UDP-N-acetylglucosamine acyltransferase: Thivi_1113, Thivi_2757.
2) UDP-3-O-(3-hydroxytetradecanoyl)-N-acetylglucosamine <=> UDP-3-O-(3-hydroxytetradecanoyl)-D-glucosamine. UDP-3-O-(3-hydroxytetradecanoyl)-N-acetylglucosamine + H2O <=> UDP-3-O-(3-hydroxytetradecanoyl)-D-glucosamine + Acetate (R04587, EC 3.5.1.108). Catalysed by UDP-3-O-[3-hydroxymyristoyl] N-acetylglucosamine deacetylase: Thivi_2312.
3) UDP-3-O-(3-hydroxytetradecanoyl)-D-glucosamine <=> UDP-2,3-bis(3-hydroxytetradecanoyl)glucosamine. UDP-3-O-(3-hydroxytetradecanoyl)-D-glucosamine + (3R)-3-Hydroxytetradecanoyl-[acyl-carrier protein] <=> UDP-2,3-bis(3-hydroxytetradecanoyl)glucosamine + Acyl-carrier protein (R04550, EC 2.3.1.191). Catalysed by UDP-3-O-[3-hydroxymyristoyl] glucosamine N-acyltransferase: Thivi_2212, Thivi_2755.
4) UDP-2,3-bis(3-hydroxytetradecanoyl)glucosamine <=> Lipid X. UDP-2,3-bis(3-hydroxytetradecanoyl)glucosamine + H2O <=> UMP + Lipid X (R04549, EC 3.6.1.54). Catalysed by UDP-2,3-diacylglucosamine hydrolase: Thivi_2703.
5) UDP-2,3-bis(3-hydroxytetradecanoyl)glucosamine + Lipid X <=> Lipid A disaccharide. UDP-2,3-bis(3-hydroxytetradecanoyl)glucosamine + Lipid X <=> UDP + Lipid A disaccharide (R04606, EC 2.4.1.182). Catalysed by lipid-A-disaccharide synthase: Thivi_2758.
6) Lipid A disaccharide <=> 2,3,2'3'-Tetrakis(3-hydroxytetradecanoyl)-D-glucosaminyl-1,6-beta-D-glucosamine 1,4'-bisphosphate. ATP + Lipid A disaccharide <=> ADP + 2,3,2'3'-Tetrakis(3-hydroxytetradecanoyl)-D-glucosaminyl-1,6-beta-D-glucosamine 1,4'-bisphosphate (R04657, EC 2.7.1.130). Catalysed by tetraacyldisaccharide 4'-kinase: Thivi_3808.
7) 2,3,2'3'-Tetrakis(3-hydroxytetradecanoyl)-D-glucosaminyl-1,6-beta-D-glucosamine 1,4'-bisphosphate <=> 3-Deoxy-D-manno-octulosonyl-lipid IV(A). 2,3,2'3'-Tetrakis(3-hydroxytetradecanoyl)-D-glucosaminyl-1,6-beta-D-glucosamine 1,4'-bisphosphate + CMP-3-deoxy-D-manno-octulosonate <=> 3-Deoxy-D-manno-octulosonyl-lipid IV(A) + CMP (R04658, EC 2.4.99.12). Catalysed by 3-deoxy-D-manno-octulosonic-acid transferase: Thivi_2103.
8) 3-Deoxy-D-manno-octulosonyl-lipid IV(A) <=> KDO2-lipid IVA. 3-Deoxy-D-manno-octulosonyl-lipid IV(A) + CMP-3-deoxy-D-manno-octulosonate <=> KDO2-lipid IVA + CMP (R05074, EC 2.4.99.13). Catalysed by 3-deoxy-D-manno-octulosonic-acid transferase: Thivi_2103.
9) KDO2-lipid IVA <=> Lauroyl-KDO2-lipid IV(A). Dodecanoyl-[acyl-carrier protein] + KDO2-lipid IVA <=> Lauroyl-KDO2-lipid IV(A) + Acyl-carrier protein (R05146, EC 2.3.1.241). Catalysed by Kdo2-lipid IVA lauroyltransferase/acyltransferase: Thivi_3140, Thivi_4585.
10) Lauroyl-KDO2-lipid IV(A) <=> KDO2-lipid A. Reaction R05075. No gene is listed for this step.

## Menaquinone biosynthesis, chorismate (+ polyprenyl-PP) => menaquinol (module M00116, partly present)
1) Chorismate <=> Isochorismate (R01717, EC 5.4.4.2). Catalysed by menaquinone-specific isochorismate synthase: Thivi_3156.
2) Isochorismate <=> 2-Succinyl-5-enolpyruvyl-6-hydroxy-3-cyclohexene-1-carboxylate. Isochorismate + 2-Oxoglutarate <=> 2-Succinyl-5-enolpyruvyl-6-hydroxy-3-cyclohexene-1-carboxylate + CO2 (R08165, EC 2.2.1.9). Catalysed by 2-succinyl-5-enolpyruvyl-6-hydroxy-3-cyclohexene-1-carboxylate synthase: Thivi_3155.
3) 2-Succinyl-5-enolpyruvyl-6-hydroxy-3-cyclohexene-1-carboxylate <=> (1R,6R)-6-Hydroxy-2-succinylcyclohexa-2,4-diene-1-carboxylate. 2-Succinyl-5-enolpyruvyl-6-hydroxy-3-cyclohexene-1-carboxylate <=> (1R,6R)-6-Hydroxy-2-succinylcyclohexa-2,4-diene-1-carboxylate + Pyruvate (R08166, EC 4.2.99.20). Catalysed by 2-succinyl-6-hydroxy-2,4-cyclohexadiene-1-carboxylate synthase: Thivi_4014.
4) (1R,6R)-6-Hydroxy-2-succinylcyclohexa-2,4-diene-1-carboxylate <=> 2-Succinylbenzoate. 2-Succinylbenzoate + H2O <=> (1R,6R)-6-Hydroxy-2-succinylcyclohexa-2,4-diene-1-carboxylate (R04031, EC 4.2.1.113). Catalysed by o-succinylbenzoate synthase: Thivi_2435.
5) 2-Succinylbenzoate <=> 2-Succinylbenzoyl-CoA. ATP + 2-Succinylbenzoate + CoA <=> AMP + Diphosphate + 2-Succinylbenzoyl-CoA (R04030, EC 6.2.1.26). Catalysed by o-succinylbenzoate---CoA ligase: Thivi_2398.
6) 2-Succinylbenzoyl-CoA <=> 1,4-Dihydroxy-2-naphthoyl-CoA. 2-Succinylbenzoyl-CoA <=> 1,4-Dihydroxy-2-naphthoyl-CoA + H2O (R07263, EC 4.1.3.36). Catalysed by naphthoate synthase: Thivi_2437.
7) 1,4-Dihydroxy-2-naphthoyl-CoA <=> 1,4-Dihydroxy-2-naphthoate. 1,4-Dihydroxy-2-naphthoyl-CoA + H2O <=> 1,4-Dihydroxy-2-naphthoate + CoA (R07262, EC 3.1.2.28). Catalysed by 1,4-dihydroxy-2-naphthoyl-CoA hydrolase: Thivi_1876.
8) 1,4-Dihydroxy-2-naphthoate + all-trans-Polyprenyl diphosphate <=> Demethylmenaquinol. all-trans-Polyprenyl diphosphate + 1,4-Dihydroxy-2-naphthoate <=> Demethylmenaquinol + Diphosphate + CO2 (R10757, EC 2.5.1.74). Catalysed by 1,4-dihydroxy-2-naphthoate polyprenyltransferase: Thivi_2436.
9) Demethylmenaquinol <=> Menaquinol. Demethylmenaquinol + S-Adenosyl-L-methionine <=> Menaquinol + S-Adenosyl-L-homocysteine (R09736, EC 2.1.1.163). Catalysed by demethylmenaquinone methyltransferase / 2-methoxy-6-polyprenyl-1,4-benzoquinol methylase: Thivi_1732, Thivi_2246.

## Cobalamin biosynthesis, cobyrinate a,c-diamide => cobalamin (module M00122, partly present)
1) Cob(II)yrinate a,c diamide <=> Adenosyl cobyrinate a,c diamide. Reaction R12184. No gene is listed for this step.
2) Adenosyl cobyrinate a,c diamide <=> Adenosyl cobyrinate hexaamide. Adenosyl cobyrinate a,c diamide + 4 L-Glutamine + 4 ATP + 4 H2O <=> Adenosyl cobyrinate hexaamide + 4 L-Glutamate + 4 Orthophosphate + 4 ADP (R05225, EC 6.3.5.10). Catalysed by adenosylcobyric acid synthase: Thivi_1708.
3) Adenosyl cobyrinate hexaamide <=> Adenosyl cobinamide. ATP + Adenosyl cobyrinate hexaamide + (R)-1-Aminopropan-2-ol <=> ADP + Orthophosphate + Adenosyl cobinamide (R07302, EC 6.3.1.10). Catalysed by cobalamin biosynthesis protein CobC: Thivi_3210; adenosylcobinamide-phosphate synthase: Thivi_1015, Thivi_1675.
4) Adenosyl cobinamide <=> Adenosyl cobinamide phosphate. Adenosyl cobinamide + ATP <=> Adenosyl cobinamide phosphate + ADP (R05221, EC 2.7.1.156). Catalysed by adenosylcobinamide kinase / adenosylcobinamide-phosphate guanylyltransferase: Thivi_1703. Alternatively: Adenosyl cobinamide + GTP <=> Adenosyl cobinamide phosphate + GDP (R06558, EC 2.7.1.156). Catalysed by adenosylcobinamide kinase / adenosylcobinamide-phosphate guanylyltransferase: Thivi_1703.
* Alternative to steps 3-4: Adenosyl cobyrinate hexaamide <=> Adenosyl cobinamide phosphate. Adenosyl cobyrinate hexaamide + D-1-Aminopropan-2-ol O-phosphate + ATP <=> Adenosyl cobinamide phosphate + ADP + Orthophosphate (R06529, EC 6.3.1.10). Catalysed by cobalamin biosynthesis protein CobC: Thivi_3210; adenosylcobinamide-phosphate synthase: Thivi_1015, Thivi_1675.
5) Adenosyl cobinamide phosphate <=> Adenosine-GDP-cobinamide. Adenosyl cobinamide phosphate + GTP <=> Adenosine-GDP-cobinamide + Diphosphate (R05222, EC 2.7.7.62). Catalysed by adenosylcobinamide kinase / adenosylcobinamide-phosphate guanylyltransferase: Thivi_1703.
6) New starting compound: Dimethylbenzimidazole <=> N1-(5-Phospho-alpha-D-ribosyl)-5,6-dimethylbenzimidazole. Nicotinate D-ribonucleotide + Dimethylbenzimidazole <=> Nicotinate + N1-(5-Phospho-alpha-D-ribosyl)-5,6-dimethylbenzimidazole + H+ (R04148, EC 2.4.2.21). Catalysed by nicotinate-nucleotide--dimethylbenzimidazole phosphoribosyltransferase: Thivi_0717, Thivi_1672.
7) N1-(5-Phospho-alpha-D-ribosyl)-5,6-dimethylbenzimidazole <=> alpha-Ribazole. N1-(5-Phospho-alpha-D-ribosyl)-5,6-dimethylbenzimidazole + H2O <=> alpha-Ribazole + Orthophosphate (R04594, EC 3.1.3.73). Catalysed by alpha-ribazole phosphatase: Thivi_1671, Thivi_2773.
8) Adenosine-GDP-cobinamide + alpha-Ribazole <=> Cobamide coenzyme. Cobamide coenzyme + GMP <=> Adenosine-GDP-cobinamide + alpha-Ribazole (R05223, EC 2.7.8.26). Catalysed by adenosylcobinamide-GDP ribazoletransferase: Thivi_0718.

## Heme biosynthesis, bacteria, glutamyl-tRNA => coproporphyrin III => heme (module M00926, partly present)
1) L-Glutamyl-tRNA(Glu) <=> (S)-4-Amino-5-oxopentanoate. Reaction R04109 (Thivi_4174), as in step 2 of module M00121.
2) (S)-4-Amino-5-oxopentanoate <=> 5-Aminolevulinate. Reaction R02272 (Thivi_3076), as in step 3 of module M00121.
3) 5-Aminolevulinate <=> Porphobilinogen. Reaction R00036 (Thivi_3089), as in step 4 of module M00121.
4) Porphobilinogen <=> Hydroxymethylbilane. Reaction R00084 (Thivi_3884), as in step 5 of module M00121.
5) Hydroxymethylbilane <=> Uroporphyrinogen III. Reaction R03165 (Thivi_3883), as in step 6 of module M00121.
6) Uroporphyrinogen III <=> Coproporphyrinogen III. Reaction R03197 (Thivi_2894), as in step 7 of module M00121.
7) Coproporphyrinogen III <=> Coproporphyrin III. Coproporphyrinogen III + 3 Oxygen <=> Coproporphyrin III + 3 Hydrogen peroxide (R04178, EC 1.3.3.15). Catalysed by protoporphyrinogen/coproporphyrinogen III oxidase: Thivi_2837.
8) Coproporphyrin III <=> Fe-coproporphyrin III. Fe-coproporphyrin III + 2 H+ <=> Coproporphyrin III + Fe2+ (R11329, EC 4.99.1.9). Catalysed by protoporphyrin/coproporphyrin ferrochelatase: Thivi_1624.
9) Fe-coproporphyrin III <=> Heme. Reaction R11522. No gene is listed for this step.

## De novo pyrimidine biosynthesis, glutamine (+ PRPP) => UMP (module M00051, partly present)
1) L-Glutamine <=> Carbamoyl phosphate. 2 ATP + L-Glutamine + HCO3- + H2O <=> 2 ADP + Orthophosphate + L-Glutamate + Carbamoyl phosphate (R00575, EC 6.3.5.5). Catalysed by carbamoyl-phosphate synthase large subunit: Thivi_1769; carbamoyl-phosphate synthase small subunit: Thivi_1770.
2) Carbamoyl phosphate <=> N-Carbamoyl-L-aspartate. Carbamoyl phosphate + L-Aspartate <=> Orthophosphate + N-Carbamoyl-L-aspartate (R01397, EC 2.1.3.2). Catalysed by aspartate carbamoyltransferase catalytic subunit: Thivi_3314.
3) N-Carbamoyl-L-aspartate <=> (S)-Dihydroorotate. (S)-Dihydroorotate + H2O <=> N-Carbamoyl-L-aspartate (R01993, EC 3.5.2.3). Catalysed by dihydroorotase: Thivi_0236, Thivi_3315.
4) (S)-Dihydroorotate <=> Orotate. (S)-Dihydroorotate + Fumarate <=> Orotate + Succinate (R01867, EC 1.3.98.1). Catalysed by dihydroorotate dehydrogenase (fumarate): Thivi_3812. Alternatively: (S)-Dihydroorotate + Quinone <=> Orotate + Hydroquinone (R01868, EC 1.3.5.2). Catalysed by dihydroorotate dehydrogenase: Thivi_3003.
5) Orotate + 5-Phospho-alpha-D-ribose 1-diphosphate <=> Orotidine 5'-phosphate. Orotidine 5'-phosphate + Diphosphate <=> Orotate + 5-Phospho-alpha-D-ribose 1-diphosphate (R01870, EC 2.4.2.10). Catalysed by orotate phosphoribosyltransferase: Thivi_3334.
6) Orotidine 5'-phosphate <=> UMP. Orotidine 5'-phosphate <=> UMP + CO2 (R00965, EC 4.1.1.23). Catalysed by orotidine-5'-phosphate decarboxylase: Thivi_0535.

## Methionine biosynthesis, aspartate => homoserine => methionine (module M00017, partly present)
1) L-Aspartate <=> 4-Phospho-L-aspartate. Reaction R00480 (Thivi_0743), as in step 1 of module M00016.
2) 4-Phospho-L-aspartate <=> L-Aspartate 4-semialdehyde. Reaction R02291 (Thivi_0921), as in step 2 of module M00016.
3) L-Aspartate 4-semialdehyde <=> L-Homoserine. L-Homoserine + NAD+ <=> L-Aspartate 4-semialdehyde + NADH + H+ (R01773, EC 1.1.1.3). Catalysed by homoserine dehydrogenase: Thivi_0004. Alternatively: L-Homoserine + NADP+ <=> L-Aspartate 4-semialdehyde + NADPH + H+ (R01775, EC 1.1.1.3). Catalysed by homoserine dehydrogenase: Thivi_0004.
4) L-Homoserine <=> O-Succinyl-L-homoserine. Succinyl-CoA + L-Homoserine <=> CoA + O-Succinyl-L-homoserine (R01777, EC 2.3.1.46). Catalysed by homoserine O-succinyltransferase/O-acetyltransferase: Thivi_1669.
5) O-Succinyl-L-homoserine <=> L-Cystathionine. Reaction R03260. No gene is listed for this step.
6) From the product of step 3: L-Homoserine <=> O-Phospho-L-homoserine. Reaction R01771. No gene is listed for this step.
7) O-Phospho-L-homoserine <=> L-Cystathionine. Reaction R13363. No gene is listed for this step.
8) L-Cystathionine <=> L-Homocysteine. Reaction R01286. No gene is listed for this step.
9) L-Homocysteine <=> L-Methionine. 5-Methyltetrahydrofolate + L-Homocysteine <=> Tetrahydrofolate + L-Methionine (R00946, EC 2.1.1.13). Catalysed by 5-methyltetrahydrofolate--homocysteine methyltransferase: Thivi_1704. Alternatively: 5-Methyltetrahydropteroyltri-L-glutamate + L-Homocysteine <=> Tetrahydropteroyltri-L-glutamate + L-Methionine (R04405, EC 2.1.1.14). Catalysed by 5-methyltetrahydropteroyltriglutamate--homocysteine methyltransferase: Thivi_1686.

## Methylcitrate cycle (module M00982, partly present)
1) Oxaloacetate + Propanoyl-CoA <=> 2-Methylcitrate. 2-Methylcitrate + CoA <=> Propanoyl-CoA + Oxaloacetate + H2O (R00931, EC 2.3.3.5). Catalysed by 2-methylcitrate synthase: Thivi_3241.
2) 2-Methylcitrate <=> 2-Methyl-trans-aconitate. Reaction R11263. No gene is listed for this step.
3) 2-Methyl-trans-aconitate <=> (Z)-But-2-ene-1,2,3-tricarboxylate. Reaction R11264. No gene is listed for this step.
* Alternative to steps 2-3: 2-Methylcitrate <=> (Z)-But-2-ene-1,2,3-tricarboxylate. 2-Methylcitrate <=> (Z)-But-2-ene-1,2,3-tricarboxylate + H2O (R04424, EC 4.2.1.79). Catalysed by 2-methylcitrate dehydratase: Thivi_3242.
4) (Z)-But-2-ene-1,2,3-tricarboxylate <=> (2S,3R)-3-Hydroxybutane-1,2,3-tricarboxylate. (2S,3R)-3-Hydroxybutane-1,2,3-tricarboxylate <=> (Z)-But-2-ene-1,2,3-tricarboxylate + H2O (R04425, EC 4.2.1.99). Catalysed by aconitate hydratase A / 2-methylisocitrate dehydratase: Thivi_1892.
5) (2S,3R)-3-Hydroxybutane-1,2,3-tricarboxylate <=> Succinate. (2S,3R)-3-Hydroxybutane-1,2,3-tricarboxylate <=> Pyruvate + Succinate (R00409, EC 4.1.3.30). Catalysed by isocitrate/methylisocitrate lyase: Thivi_3995; methylisocitrate lyase: Thivi_3240.
6) Succinate <=> Fumarate. Reaction R02164 (Thivi_2777, Thivi_4349, Thivi_2776, Thivi_4347, Thivi_2778, Thivi_4351, Thivi_4350), as in step 6 of module M00173.
7) Fumarate <=> (S)-Malate. Reaction R01082 (Thivi_4525), as in step 5 of module M00173.
8) (S)-Malate <=> Oxaloacetate. Reaction R00342 or R00361. No gene is listed for this step.

## Formaldehyde assimilation, serine pathway (module M00346, partly present)
1) Glycine <=> L-Serine. 5,10-Methylenetetrahydrofolate + Glycine + H2O <=> Tetrahydrofolate + L-Serine (R00945, EC 2.1.2.1). Catalysed by glycine hydroxymethyltransferase: Thivi_1030.
2) L-Serine <=> Hydroxypyruvate. Reaction R00588. No gene is listed for this step.
3) Hydroxypyruvate <=> D-Glycerate. D-Glycerate + NAD+ <=> Hydroxypyruvate + NADH + H+ (R01388, EC 1.1.1.29). Catalysed by glycerate dehydrogenase: Thivi_1421, Thivi_1523.
4) D-Glycerate <=> 2-Phospho-D-glycerate. D-Glycerate + ATP <=> 2-Phospho-D-glycerate + ADP (R08572, EC 2.7.1.165). Catalysed by glycerate 2-kinase: Thivi_1024.
5) 2-Phospho-D-glycerate <=> Phosphoenolpyruvate. Reaction R00658 (Thivi_3975), as in step 9 of module M00001.
6) Phosphoenolpyruvate <=> Oxaloacetate. Reaction R00345 (Thivi_2806), as in step 3 of module M00173.
7) Oxaloacetate <=> (S)-Malate. Reaction R00342. No gene is listed for this step.
8) (S)-Malate <=> L-Malyl-CoA. Reaction R01256. No gene is listed for this step.
9) L-Malyl-CoA <=> Glyoxylate. Reaction R00473. No gene is listed for this step.
10) Glyoxylate <=> Glycine. Reaction R00588. No gene is listed for this step.

## Thiamine biosynthesis, prokaryotes, AIR (+ DXP/tyrosine) => TMP/TPP (module M00127, partly present)
1) Sulfur-carrier protein <=> Adenylyl-[sulfur-carrier protein]. Reaction R07459. No gene is listed for this step.
2) Adenylyl-[sulfur-carrier protein] <=> Thiocarboxy-[sulfur-carrier protein]. Reaction R07461. No gene is listed for this step.
3) New starting compound: L-Tyrosine <=> Iminoglycine. Reaction R10246. No gene is listed for this step.
4) 1-Deoxy-D-xylulose 5-phosphate + Iminoglycine + Thiocarboxy-[sulfur-carrier protein] <=> 2-[(2R,5Z)-2-Carboxy-4-methylthiazol-5(2H)-ylidene]ethyl phosphate. 1-Deoxy-D-xylulose 5-phosphate + Iminoglycine + Thiocarboxy-[sulfur-carrier protein] <=> 2-[(2R,5Z)-2-Carboxy-4-methylthiazol-5(2H)-ylidene]ethyl phosphate + Sulfur-carrier protein + 2 H2O (R10247, EC 2.8.1.10). Catalysed by thiazole synthase: Thivi_2898.
5) 2-[(2R,5Z)-2-Carboxy-4-methylthiazol-5(2H)-ylidene]ethyl phosphate <=> 2-(2-Carboxy-4-methylthiazol-5-yl)ethyl phosphate. Reaction R09977. No gene is listed for this step.
6) New starting compound: Aminoimidazole ribotide <=> 4-Amino-2-methyl-5-(phosphooxymethyl)pyrimidine. Aminoimidazole ribotide + S-Adenosyl-L-methionine <=> 4-Amino-2-methyl-5-(phosphooxymethyl)pyrimidine + 5'-Deoxyadenosine + L-Methionine + Formate + CO (R03472, EC 4.1.99.17). Catalysed by phosphomethylpyrimidine synthase: Thivi_3455.
7) 4-Amino-2-methyl-5-(phosphooxymethyl)pyrimidine <=> 4-Amino-5-hydroxymethyl-2-methylpyrimidine diphosphate. ATP + 4-Amino-2-methyl-5-(phosphooxymethyl)pyrimidine <=> ADP + 4-Amino-5-hydroxymethyl-2-methylpyrimidine diphosphate (R04509, EC 2.7.4.7). Catalysed by hydroxymethylpyrimidine/phosphomethylpyrimidine kinase: Thivi_3078.
8) 4-Amino-5-hydroxymethyl-2-methylpyrimidine diphosphate + 2-(2-Carboxy-4-methylthiazol-5-yl)ethyl phosphate <=> Thiamin monophosphate. 4-Amino-5-hydroxymethyl-2-methylpyrimidine diphosphate + 2-(2-Carboxy-4-methylthiazol-5-yl)ethyl phosphate <=> Thiamin monophosphate + Diphosphate + CO2 (R10712, EC 2.5.1.3). Catalysed by thiamine-phosphate pyrophosphorylase: Thivi_3077.
9) Thiamin monophosphate <=> Thiamin diphosphate. ATP + Thiamin monophosphate <=> ADP + Thiamin diphosphate (R00617, EC 2.7.4.16). Catalysed by thiamine-monophosphate kinase: Thivi_1037.

## Glyoxylate cycle (module M00012, partly present)
1) Acetyl-CoA + Oxaloacetate <=> Citrate. Reaction R00351 (Thivi_0521, Thivi_2850, Thivi_3241), as in step 1 of module M00010.
2) Citrate <=> cis-Aconitate. Reaction R01325 (Thivi_1892), as in step 2 of module M00010.
3) cis-Aconitate <=> Isocitrate. Reaction R01900 (Thivi_1892), as in step 2 of module M00010.
4) Isocitrate <=> Glyoxylate. Isocitrate <=> Succinate + Glyoxylate (R00479, EC 4.1.3.1). Catalysed by isocitrate/methylisocitrate lyase: Thivi_3995.
5) Acetyl-CoA + Glyoxylate <=> (S)-Malate. (S)-Malate + CoA <=> Acetyl-CoA + H2O + Glyoxylate (R00472, EC 2.3.3.9). Catalysed by malate synthase: Thivi_2151.
6) (S)-Malate <=> Oxaloacetate. Reaction R00342. No gene is listed for this step.

## Pyridoxal phosphate biosynthesis, erythrose-4P => pyridoxal-P (module M00124, partly present)
1) D-Erythrose 4-phosphate <=> 4-Phospho-D-erythronate. Reaction R01825. No gene is listed for this step.
2) 4-Phospho-D-erythronate <=> 2-Oxo-3-hydroxy-4-phosphobutanoate. Reaction R04210. No gene is listed for this step.
3) 2-Oxo-3-hydroxy-4-phosphobutanoate <=> O-Phospho-4-hydroxy-L-threonine. O-Phospho-4-hydroxy-L-threonine + 2-Oxoglutarate <=> 2-Oxo-3-hydroxy-4-phosphobutanoate + L-Glutamate (R05085, EC 2.6.1.52). Catalysed by phosphoserine aminotransferase: Thivi_0640, Thivi_2121.
4) O-Phospho-4-hydroxy-L-threonine <=> 2-Amino-3-oxo-4-phosphonooxybutyrate. O-Phospho-4-hydroxy-L-threonine + NAD+ <=> 2-Amino-3-oxo-4-phosphonooxybutyrate + NADH + H+ (R05681, EC 1.1.1.262). Catalysed by 4-hydroxythreonine-4-phosphate dehydrogenase: Thivi_1123.
